# Cardiolipin Biosynthesis CL(i-14:0/i-12:0/i-19:0/i-20:0) (SMP0061894, PW062846)

Organism: Homo sapiens
Category: Disease

## Summary
Cardiolipin (CL) is an important component of the inner mitochondrial membrane where it constitutes about 20% of the total lipid composition. It is essential for the optimal function of numerous enzymes that are involved in mitochondrial energy metabolism. (Wikipedia) Cardiolipin biosynthesis occurs mainly in the mitochondria, but there also exists an alternative synthesis route for CDP-diacylglycerol that takes place in the endoplasmic reticulum. This second route may supplement this pathway. All membrane-localized enzymes are coloured dark green in the image. First, dihydroxyacetone phosphate (or glycerone phosphate) from glycolysis is used by the cytosolic enzyme glycerol-3-phosphate dehydrogenase [NAD(+)] to synthesize sn-glycerol 3-phosphate. Second, the mitochondrial outer membrane enzyme glycerol-3-phosphate acyltransferase esterifies an acyl-group to the sn-1 position of sn-glycerol 3-phosphate to form 1-acyl-sn-glycerol 3-phosphate (lysophosphatidic acid or LPA). Third, the enzyme 1-acyl-sn-glycerol-3-phosphate acyltransferase converts LPA into phosphatidic acid (PA or 1,2-diacyl-sn-glycerol 3-phosphate) by esterifying an acyl-group to the sn-2 position of the glycerol backbone. PA is then transferred to the inner mitochondrial membrane to continue cardiolipin synthesis. Fourth, magnesium-dependent phosphatidate cytidylyltransferase catalyzes the conversion of PA into CDP-diacylglycerol. Fifth, CDP-diacylglycerol--glycerol-3-phosphate 3-phosphatidyltransferase synthesizes phosphatidylglycerophosphate (PGP). Sixth, phosphatidylglycerophosphatase and protein-tyrosine phosphatase dephosphorylates PGP to form phosphatidylglycerol (PG). Last, cardiolipin synthase catalyzes the synthesis of cardiolipin by transferring a phosphatidyl group from a second CDP-diacylglycerol to PG. It requires a divalent metal cation cofactor. Newly synthesized cardiolipins undergo remodeling, a process carried out by the enzyme tafazzin. A mutated tafazzin gene disrupts this post-synthetic remodeling and causes Barth syndrome (BTHS), an X-linked human disease (PMID: 16973164). BTHS patients seem to lack acyl specificity and consequently, many potential cardiolipin species can exist (PMID: 16226238).

## Proteins
Phosphatidate cytidylyltransferase 2 (CDS2, O95674); Cardiolipin synthase (CRLS1, Q9UJA2); CDP-diacylglycerol--glycerol-3-phosphate 3-phosphatidyltransferase, mitochondrial (PGS1, Q32NB8); Glycerol-3-phosphate acyltransferase 1, mitochondrial (GPAM, Q9HCL2); Glycerol-3-phosphate dehydrogenase [NAD(+)], cytoplasmic (GPD1, P21695); Phosphatidylglycerophosphatase and protein-tyrosine phosphatase 1 (PTPMT1, Q8WUK0); 1-acyl-sn-glycerol-3-phosphate acyltransferase epsilon (AGPAT5, Q9NUQ2)

## Metabolites
CDP-DG(i-14:0/i-12:0); CDP-DG(i-19:0/i-20:0); CL(i-14:0/i-12:0/i-19:0/i-20:0); Coenzyme A; Cytidine monophosphate; Cytidine triphosphate; Dihydroxyacetone phosphate; Glycerol 3-phosphate; Hydrogen Ion; Isododecanoyl-CoA; Isotetradecanoyl-CoA; LPA(i-14:0/0:0); NAD; NADH; PA(i-14:0/i-12:0); PG(i-14:0/i-12:0); PGP(i-14:0/i-12:0); Phosphate; Pyrophosphate; Water

## Reactions and transport
1. NADH + Dihydroxyacetone phosphate + Hydrogen Ion => NAD + Glycerol 3-phosphate; catalysed by Glycerol-3-phosphate dehydrogenase [NAD(+)], cytoplasmic (GPD1)
2. Isotetradecanoyl-CoA + Glycerol 3-phosphate => Coenzyme A + LPA(i-14:0/0:0); catalysed by Glycerol-3-phosphate acyltransferase 1, mitochondrial (GPAM)
3. LPA(i-14:0/0:0) + Isododecanoyl-CoA => Coenzyme A + PA(i-14:0/i-12:0); catalysed by 1-acyl-sn-glycerol-3-phosphate acyltransferase epsilon (AGPAT5)
4. PA(i-14:0/i-12:0) + Cytidine triphosphate => CDP-DG(i-14:0/i-12:0) + Pyrophosphate; catalysed by Phosphatidate cytidylyltransferase 2 (CDS2); EC 2.7.7.41
5. CDP-DG(i-14:0/i-12:0) + Glycerol 3-phosphate => Cytidine monophosphate + PGP(i-14:0/i-12:0); catalysed by CDP-diacylglycerol--glycerol-3-phosphate 3-phosphatidyltransferase, mitochondrial (PGS1); EC 2.7.8.5
6. Water + PGP(i-14:0/i-12:0) => PG(i-14:0/i-12:0) + Phosphate; catalysed by Phosphatidylglycerophosphatase and protein-tyrosine phosphatase 1 (PTPMT1)
7. PG(i-14:0/i-12:0) + CDP-DG(i-19:0/i-20:0) => Cytidine monophosphate + CL(i-14:0/i-12:0/i-19:0/i-20:0); catalysed by Cardiolipin synthase (CRLS1)

## Linked pathways
Glycolysis via Dihydroxyacetone phosphate

## References
PMID 16678169, PMID 21173190, PMID 22409430, PMID 18238778, PMID 16460752, PMID 24549054, PMID 7772607, PMID 14702039, PMID 17974005